Reactions with no subsystem in Paludibacter propionicigenes (strain DSM 17365 / JCM 13257 / WB4) (part 4 of 4)
Subsystem of Path2Models BMID000000140296, a genome-scale metabolic model of Paludibacter propionicigenes (strain DSM 17365 / JCM 13257 / WB4). It holds 578 reactions and 409 genes.

450. MNXR61734_i, EC 3.2.1.1, 3.2.1.98
   H2O + alpha-D-glucose ⇌ alpha-maltohexaose + alpha-D-glucose  (intracellular)
   Genes: MetaCyc_GHIQ_933_MONOMER or MetaCyc_GHIQ_1365_MONOMER or MetaCyc_GHIQ_3074_MONOMER

451. MNXR61869_i, EC 3.2.1.1
   H2O + alpha-D-glucose ⇌ alpha-maltopentaose + alpha-D-glucose  (intracellular)
   Genes: MetaCyc_GHIQ_933_MONOMER or MetaCyc_GHIQ_1365_MONOMER or MetaCyc_GHIQ_3074_MONOMER

452. MNXR61972_i, EC 2.4.1.21
   ADP + alpha-D-glucose ⇌ ADP-D-glucose + alpha-D-glucose  (intracellular)
   Genes: MetaCyc_GHIQ_1333_MONOMER

453. MNXR37313_i
   beta-D-glucose 1-phosphate(2-) ⇌ alpha-D-glucose 1-phosphate(2-)  (intracellular)

454. MNXR59098_i, EC 3.2.1.135, 3.2.1.41, 3.2.1.54
   H2O + pullulans ⇌ alpha-maltotriose  (intracellular)
   Genes: MetaCyc_GHIQ_869_MONOMER

455. MNXR20123_i, EC 3.2.1.22
   H2O + beta-melibiose ⇌ beta-D-glucose + alpha-D-galactose  (intracellular)
   Genes: MetaCyc_GHIQ_1669_MONOMER or MetaCyc_GHIQ_1692_MONOMER or MetaCyc_GHIQ_1859_MONOMER

456. MNXR63104_i, EC 3.2.1.21
   H2O + neolinustatin ⇌ beta-D-glucose + lotaustralin  (intracellular)
   Genes: MetaCyc_GHIQ_1674_MONOMER

457. MNXR20373_i, EC 2.7.1.6
   H(+) + alpha-D-galactose 1-phosphate(2-) + ADP ⇌ ATP + alpha-D-galactose  (intracellular)
   Genes: MetaCyc_GHIQ_2192_MONOMER

458. MNXR8754_i, EC 5.1.3.3, 5.1.3.-
   beta-D-galactose ⇌ alpha-D-galactose  (intracellular)
   Genes: MetaCyc_GHIQ_940_MONOMER or MetaCyc_GHIQ_768_MONOMER or MetaCyc_GHIQ_2191_MONOMER or MetaCyc_GHIQ_2837_MONOMER

459. MNXR21524_i, EC 3.2.1.22
   stachyose + H2O ⇌ alpha-D-galactose + raffinose  (intracellular)
   Genes: MetaCyc_GHIQ_1669_MONOMER or MetaCyc_GHIQ_1692_MONOMER or MetaCyc_GHIQ_1859_MONOMER

460. MNXR62547_i, EC 3.2.1.22
   A + alpha-D-galactose ⇌ H2O + alpha-D-galactoside  (intracellular)
   Genes: MetaCyc_GHIQ_1669_MONOMER or MetaCyc_GHIQ_1692_MONOMER or MetaCyc_GHIQ_1859_MONOMER

461. MNXR22118_i, EC 3.2.1.23
   2 H2O + XLLG xyloglucan oligosaccharide ⇌ 2 beta-D-galactose + XXXG xyloglucan oligosaccharide  (intracellular)
   Genes: MetaCyc_GHIQ_78_MONOMER or MetaCyc_GHIQ_1861_MONOMER or MetaCyc_GHIQ_2190_MONOMER

462. MNXR22117_i, EC 3.2.1.23
   H2O + XLXG xyloglucan oligosaccharide ⇌ beta-D-galactose + XXXG xyloglucan oligosaccharide  (intracellular)
   Genes: MetaCyc_GHIQ_78_MONOMER or MetaCyc_GHIQ_1861_MONOMER or MetaCyc_GHIQ_2190_MONOMER

463. MNXR22116_i, EC 3.2.1.23
   H2O + XXLG xyloglucan oligosaccharide ⇌ beta-D-galactose + XXXG xyloglucan oligosaccharide  (intracellular)
   Genes: MetaCyc_GHIQ_78_MONOMER or MetaCyc_GHIQ_1861_MONOMER or MetaCyc_GHIQ_2190_MONOMER

464. MNXR61701_i, EC 3.2.1.23
   H2O + a beta-D-galactoside ⇌ beta-D-galactose + a non galactosylated galactose acceptor  (intracellular)
   Genes: MetaCyc_GHIQ_78_MONOMER or MetaCyc_GHIQ_1861_MONOMER or MetaCyc_GHIQ_2190_MONOMER

465. MNXR61609_i, EC 2.7.1.156
   H(+) + a purine diphosphate + adenosylcobinamide phosphate(1-) ⇌ a purine triphosphate + adenosylcobinamide  (intracellular)
   Genes: MetaCyc_GHIQ_812_MONOMER

466. MNXR61842_i, EC 6.3.1.10
   H(+) + adenosylcobinamide + ADP + phosphate ⇌ 1-amino-propan-2-ol + ATP + adenosylcobyrate  (intracellular)
   Genes: MetaCyc_GHIQ_810_MONOMER

467. MNXR9193_i, EC 5.4.99.28
   a tRNA pseudouridine32 ⇌ a tRNA uridine32  (intracellular)
   Genes: MetaCyc_GHIQ_716_MONOMER or MetaCyc_GHIQ_1879_MONOMER or MetaCyc_GHIQ_2126_MONOMER

468. MNXR9197_i, EC 5.4.99.20
   a 23S rRNA pseudouridine2457 ⇌ a 23S rRNA uridine2457  (intracellular)
   Genes: MetaCyc_GHIQ_716_MONOMER or MetaCyc_GHIQ_1879_MONOMER or MetaCyc_GHIQ_2126_MONOMER

469. MNXR9199_i, EC 5.4.99.22
   a pseudouridine2605 in 23S rRNA ⇌ a 23S rRNA uridine2605  (intracellular)
   Genes: MetaCyc_GHIQ_716_MONOMER or MetaCyc_GHIQ_1879_MONOMER or MetaCyc_GHIQ_2126_MONOMER

470. MNXR21745_i, EC 5.4.99.24
   a 23S rRNA pseudouridine955/2504/2580 ⇌ a 23S rRNA uridine955/2504/2580  (intracellular)
   Genes: MetaCyc_GHIQ_716_MONOMER or MetaCyc_GHIQ_1879_MONOMER or MetaCyc_GHIQ_2126_MONOMER

471. MNXR62919_i, EC 3.1.3.27
   H2O + phosphatidylglycerophosphate (1-octadecenoyl(9Z), 2-palmitoyl) ⇌ phosphate + 1-18:1-2-16:0-phosphatidylglycerol  (intracellular)
   Genes: MetaCyc_GHIQ_2476_MONOMER

472. MNXR9198_i, EC 5.4.99.21
   a 23S rRNA pseudouridine2604 ⇌ a uridine2604 in 23S rRNA  (intracellular)
   Genes: MetaCyc_GHIQ_716_MONOMER or MetaCyc_GHIQ_1879_MONOMER or MetaCyc_GHIQ_2126_MONOMER

473. beta-Lactamhydrolase, EC 3.5.2.6
   beta-lactam + H2O ⇌ a substituted β-amino acid  (intracellular)
   Genes: MetaCyc_GHIQ_460_MONOMER or MetaCyc_GHIQ_771_MONOMER or MetaCyc_GHIQ_1082_MONOMER or MetaCyc_GHIQ_773_MONOMER

474. MNXR21744_i, EC 5.4.99.23
   a 23S rRNA pseudouridine1911/1915/1917 ⇌ a 23S rRNA uridine1911/1915/1917  (intracellular)
   Genes: MetaCyc_GHIQ_716_MONOMER or MetaCyc_GHIQ_1879_MONOMER or MetaCyc_GHIQ_2126_MONOMER

475. MNXR2316_i, EC 6.3.3.2
   (6R)-5,10-methenyltetrahydrofolate + ADP + phosphate ⇌ (6S)-5-formyltetrahydrofolate(2-) + ATP  (intracellular)
   Genes: MetaCyc_GHIQ_2122_MONOMER

476. MNXR32942_i, EC 5.3.1.5
   aldehydo-D-xylose ⇌ D-xylulose  (intracellular)
   Genes: MetaCyc_GHIQ_713_MONOMER

477. MNXR5372_i, EC 2.7.1.17
   H(+) + D-xylulose 5-phosphate(2-) + ADP ⇌ ATP + D-xylulose  (intracellular)
   Genes: MetaCyc_GHIQ_714_MONOMER

478. MNXR61793_i, EC 3.4.22.40
   H2O + bleomycin ⇌ a deamido-bleomycin  (intracellular)
   Genes: MetaCyc_GHIQ_2270_MONOMER

479. RXN-14026
   CMP + H2O ⇌ cytidine + phosphate  (intracellular)
   Genes: MetaCyc_GHIQ_3091_MONOMER

480. Formyl-L-methionyl peptide amidohydrolase, EC 3.5.1.88
   H2O + formyl-L-methionyl peptide ⇌ H(+) + formate + methionyl peptide  (intracellular)
   Genes: MetaCyc_GHIQ_655_MONOMER

481. glycinamide ribonucleotide transformylase, EC 2.1.2.-
   H(+) + N(2)-formyl-N(1)-(5-phospho-D-ribosyl)glycinamide(2-) + ADP + phosphate ⇌ ATP + formate + N(1)-(5-phospho-D-ribosyl)glycinamide(1-)  (intracellular)
   Genes: MetaCyc_GHIQ_552_MONOMER

482. GTP 7,8-8,9-dihydrolase, EC 3.5.4.16
   H2O + GTP ⇌ H(+) + formate + 7,8-dihydroneopterin 3'-triphosphate(4-)  (intracellular)
   Genes: MetaCyc_GHIQ_2442_MONOMER

483. MNXR20037_i, EC 5.3.3.14
   a cis-Δ3-decenoyl-[acp] ⇌ a trans-Δ2-decenoyl-[acp]  (intracellular)

484. MNXR2850_i, EC 5.3.1.12
   D-galacturonate ⇌ D-tagaturonate  (intracellular)
   Genes: MetaCyc_GHIQ_573_MONOMER

485. MNXR20822_i, EC 2.3.1.-
   a (R)-3-hydroxycerotoyl-[acp] ⇌ a trans-hexacos-2-enoyl-[acp] + H2O  (intracellular)

486. MNXR62032_i, EC 5.1.99.1
   (S)-methylmalonyl-CoA ⇌ (R)-methylmalonyl-CoA  (intracellular)
   Genes: MetaCyc_GHIQ_404_MONOMER

487. MNXR62578_i, EC 3.2.1.-
   maltotetraose ⇌ cellulose + H2O  (intracellular)

488. MNXR49662_i, EC 3.2.1.4
   cellodextrin ⇌ cellulose + H2O  (intracellular)
   Genes: MetaCyc_GHIQ_72_MONOMER or MetaCyc_GHIQ_76_MONOMER or MetaCyc_GHIQ_249_MONOMER or MetaCyc_GHIQ_253_MONOMER or MetaCyc_GHIQ_254_MONOMER or MetaCyc_GHIQ_351_MONOMER or MetaCyc_GHIQ_525_MONOMER or MetaCyc_GHIQ_593_MONOMER or MetaCyc_GHIQ_643_MONOMER or MetaCyc_GHIQ_684_MONOMER or MetaCyc_GHIQ_686_MONOMER or MetaCyc_GHIQ_931_MONOMER or MetaCyc_GHIQ_1261_MONOMER or MetaCyc_GHIQ_1299_MONOMER or MetaCyc_GHIQ_1375_MONOMER or MetaCyc_GHIQ_1662_MONOMER or MetaCyc_GHIQ_1664_MONOMER or MetaCyc_GHIQ_1667_MONOMER or MetaCyc_GHIQ_1668_MONOMER or MetaCyc_GHIQ_1670_MONOMER or MetaCyc_GHIQ_1672_MONOMER or MetaCyc_GHIQ_1673_MONOMER or MetaCyc_GHIQ_1691_MONOMER or MetaCyc_GHIQ_1693_MONOMER or MetaCyc_GHIQ_1695_MONOMER or MetaCyc_GHIQ_1699_MONOMER or MetaCyc_GHIQ_1701_MONOMER or MetaCyc_GHIQ_1723_MONOMER or MetaCyc_GHIQ_2057_MONOMER or MetaCyc_GHIQ_2058_MONOMER or MetaCyc_GHIQ_2170_MONOMER or MetaCyc_GHIQ_2172_MONOMER or MetaCyc_GHIQ_2173_MONOMER or MetaCyc_GHIQ_2177_MONOMER or MetaCyc_GHIQ_2613_MONOMER or MetaCyc_GHIQ_2617_MONOMER or MetaCyc_GHIQ_2747_MONOMER or MetaCyc_GHIQ_2980_MONOMER or MetaCyc_GHIQ_3036_MONOMER or MetaCyc_GHIQ_3081_MONOMER or MetaCyc_GHIQ_1855_MONOMER

489. MNXR20571_i, EC 5.1.3.8
   an N-acyl-D-mannosamine ⇌ an N-acyl-D-glucosamine  (intracellular)
   Genes: MetaCyc_GHIQ_1856_MONOMER

490. MNXR62026_i, EC 2.1.2.9
   (6S)-5,6,7,8-tetrahydrofolate + N-formylmethionyl-tRNA(fMet) ⇌ 10-formyltetrahydrofolate(2-) + L-methionyl-tRNA(fMet)  (intracellular)
   Genes: MetaCyc_GHIQ_2927_MONOMER

491. MNXR19579_i, EC 2.7.13.3
   H(+) + a protein N-phospho-L-histidine + ADP ⇌ ATP + a [protein]-L-histidine  (intracellular)
   Genes: MetaCyc_GHIQ_1677_MONOMER

492. MNXR61653_i, EC 3.1.26.11
   H2O + a tRNA precursor ⇌ mature tRNA + a single-stranded oligoribonucleotide  (intracellular)
   Genes: MetaCyc_GHIQ_307_MONOMER

493. MNXR24544_i, EC 2.3.1.-
   a (R)-3-hydroxylignoceroyl-[acp] ⇌ a trans-tetracos-2-enoyl-[acp] + H2O  (intracellular)

494. MNXR24494_i, EC 2.3.1.-
   a (R)-3-hydroxyarachidoyl-[acp] ⇌ a trans-eicos-2-enoyl-[acp] + H2O  (intracellular)

495. MNXR20475_i, EC 2.7.1.95
   H(+) + a kanamycin-3-phosphate + ADP ⇌ kanamycins + ATP  (intracellular)
   Genes: MetaCyc_GHIQ_3113_MONOMER

496. aryl-sulfate sulfohydrolase, EC 3.1.6.1
   H(+) + phenol + sulfate ⇌ aryl sulfate + H2O  (intracellular)
   Genes: MetaCyc_GHIQ_243_MONOMER or MetaCyc_GHIQ_1050_MONOMER or MetaCyc_GHIQ_1643_MONOMER or MetaCyc_GHIQ_1644_MONOMER

497. MNXR61723_i, EC 3.2.1.75
   a 1,6-β-D-glucan + H2O ⇌ a (1→6)-β-linked oligosaccharide  (intracellular)
   Genes: MetaCyc_GHIQ_248_MONOMER

498. MNXR49336_i, EC 5.2.1.8
   peptidylproline (ω = 180) ⇌ peptidylproline (ω = 0)  (intracellular)
   Genes: MetaCyc_GHIQ_125_MONOMER or MetaCyc_GHIQ_173_MONOMER or MetaCyc_GHIQ_798_MONOMER or MetaCyc_GHIQ_1528_MONOMER or MetaCyc_GHIQ_1822_MONOMER or MetaCyc_GHIQ_1929_MONOMER or MetaCyc_GHIQ_2157_MONOMER or MetaCyc_GHIQ_2680_MONOMER or MetaCyc_GHIQ_3116_MONOMER or MetaCyc_GHIQ_2154_MONOMER or MetaCyc_GHIQ_2155_MONOMER

499. MNXR5448_i, EC 2.7.1.16
   H(+) + ADP + L-ribulose 5-phosphate(2-) ⇌ ATP + L-ribulose  (intracellular)
   Genes: MetaCyc_GHIQ_2839_MONOMER

500. MNXR5440_i, EC 5.3.1.4
   L-ribulose ⇌ L-arabinopyranose  (intracellular)
   Genes: MetaCyc_GHIQ_2840_MONOMER

501. MNXR62122_i, EC 2.7.1.16
   H(+) + L-xylulose 5-phosphate(2-) + ADP ⇌ L(or D)-ribulose + ATP  (intracellular)
   Genes: MetaCyc_GHIQ_2839_MONOMER

502. MNXR22956_i, EC 4.2.1.17
   a cis-2-enoyl-CoA + H2O ⇌ a (3R)-3-hydroxyacyl-CoA  (intracellular)
   Genes: MetaCyc_GHIQ_1423_MONOMER

503. MNXR62029_i, EC 4.2.1.17
   H2O + methylacrylyl-CoA ⇌ 3-hydroxy-2-methylpropanoyl-CoA(4-)  (intracellular)
   Genes: MetaCyc_GHIQ_1423_MONOMER

504. MNXR26369_i, EC 6.3.2.10
   H(+) + UDP-N-acetylmuramoyl-L-alanyl-gamma-D-glutamyl-L-lysyl-D-alanyl-D-alanine(3-) + ADP + phosphate ⇌ ATP + D-alanyl-D-alanine + UDP-N-acetylmuramoyl-L-alanyl-D-gamma-glutamyl-L-lysine(3-)  (intracellular)
   Genes: MetaCyc_GHIQ_2682_MONOMER

505. MNXR61689_i, EC 3.2.1.14
   H2O + chitin ⇌ chitodextrin  (intracellular)
   Genes: MetaCyc_GHIQ_137_MONOMER

506. MNXR62644_i, EC 3.2.1.14
   H2O + chitodextrin ⇌ beta-D-GlcpNAc-(1->4)-beta-D-GlcpNAc-(1->4)-beta-D-GlcpNAc  (intracellular)
   Genes: MetaCyc_GHIQ_137_MONOMER

507. MNXR62645_i, EC 3.2.1.52
   H2O + beta-D-GlcpNAc-(1->4)-beta-D-GlcpNAc-(1->4)-beta-D-GlcpNAc ⇌ N-acetyl-D-glucosamine + N,N'-diacetylchitobiose  (intracellular)
   Genes: MetaCyc_GHIQ_1226_MONOMER

508. MNXR62643_i, EC 3.2.1.14
   H2O + chitodextrin ⇌ N,N'-diacetylchitobiose  (intracellular)
   Genes: MetaCyc_GHIQ_137_MONOMER

509. MNXR20028_i, EC 4.2.99.18
   a 3'-terminal unsaturated sugar + a 5'-phosphopolynucleotide ⇌ a DNA containing abasic site  (intracellular)
   Genes: MetaCyc_GHIQ_106_MONOMER

510. MNXR24138_i, EC 4.2.99.18
   a DNA containing a apyrimidinic site ⇌ a damaged DNA pyrimidine  (intracellular)
   Genes: MetaCyc_GHIQ_106_MONOMER

511. MNXR48354_i, EC 5.4.99.12
   a tRNA pseudouridine38-40 ⇌ a tRNA uridine38-40  (intracellular)
   Genes: MetaCyc_GHIQ_184_MONOMER or MetaCyc_GHIQ_2968_MONOMER

512. MNXR62226_i, EC 4.1.2.25
   glycolaldehyde + 2-amino-6-(hydroxymethyl)-7,8-dihydropteridin-4-ol ⇌ 7,8-dihydromonapterin  (intracellular)
   Genes: MetaCyc_GHIQ_2894_MONOMER

513. MNXR63871_i
   ADP + single-stranded DNA + phosphate ⇌ a supercoiled duplex DNA + ATP  (intracellular)
   Genes: MetaCyc_GHIQ_207_MONOMER or MetaCyc_GHIQ_1793_MONOMER or MetaCyc_GHIQ_1906_MONOMER or MetaCyc_GHIQ_2446_MONOMER or MetaCyc_GHIQ_2885_MONOMER

514. MNXR20792_i
   (S)-4,5-dihydroxypentane-2,3-dione ⇌ (2S,4S)-2-methyl-2,4-dihydroxydihydrofuran-3-one  (intracellular)

515. MNXR20794_i
   H2O + (2S,4S)-2-methyl-2,4-dihydroxydihydrofuran-3-one ⇌ (2S,4S)-2-methyl-2,3,3,4-tetrahydroxytetrahydrofuran  (intracellular)

516. MNXR24096_i, EC 1.14.13.105
   H(+) + 3-isopropenyl-6-oxoheptanoate ⇌ 7-hydroxy-4-isopropenyl-7-methyloxepan-2-one  (intracellular)

517. MNXR61732_i, EC 3.2.1.96
   H2O + a glycopeptide-D-mannosyl-N4-(N-acetyl-D-glucosaminyl)2-asparagine ⇌ a glycopeptide-D-mannosyl-N4-N-acetyl-D-glucosamine + N-acetyl-D-glucosamine-asparagine  (intracellular)
   Genes: MetaCyc_GHIQ_1008_MONOMER

518. MNXR62124_i
   (S)-4,5-dihydroxypentane-2,3-dione ⇌ (2R,4S)-2-methyl-2,4-dihydroxydihydrofuran-3-one  (intracellular)

519. MNXR62125_i
   H2O + (2R,4S)-2-methyl-2,4-dihydroxydihydrofuran-3-one ⇌ (2R,4S)-2-methyltetrahydrofuran-2,3,3,4-tetrol  (intracellular)

520. MNXR63184_i
   2-acylglycerol ⇌ a monoacylglycerol  (intracellular)

521. MNXR19655_i, EC 3.1.22.4
   DNA combined with exogenous DNA to form a recombinational junction ⇌ resolution of recombinational junction formation of two intact strands  (intracellular)
   Genes: MetaCyc_GHIQ_656_MONOMER or MetaCyc_GHIQ_1278_MONOMER

522. ATP:protein phosphotransferase, EC 2.7.1.13, 2.7.11.1, 2.7.11.10, 2.7.11.11, 2.7.11.12, 2.7.11.13, 2.7.11.17, 2.7.11.21, 2.7.11.22, 2.7.11.24, 2.7.11.25, 2.7.11.30, 2.7.11.8, 2.7.11.9, 2.7.12.1, 2.7.12.2
   ATP + protein polypeptide chain ⇌ a phosphoprotein + ADP  (intracellular)
   Genes: MetaCyc_GHIQ_920_MONOMER

523. MNXR61714_i, EC 3.2.1.55
   H2O + a (1->5)-α-L-arabinan oligosaccharide ⇌ beta-L-arabinofuranose  (intracellular)
   Genes: MetaCyc_GHIQ_77_MONOMER or MetaCyc_GHIQ_352_MONOMER or MetaCyc_GHIQ_596_MONOMER or MetaCyc_GHIQ_598_MONOMER or MetaCyc_GHIQ_2841_MONOMER

524. MNXR62102_i, EC 2.5.1.17
   ATP + cob(I)yrinate a,c-diamide ⇌ adenosylcob(III)yrinate a,c-diamide + triphosphate(4-)  (intracellular)
   Genes: MetaCyc_GHIQ_807_MONOMER or MetaCyc_GHIQ_2560_MONOMER or MetaCyc_GHIQ_2634_MONOMER

525. MNXR61873_i, EC 3.1.1.29
   H2O + N-substituted aminoacyl-tRNA ⇌ an N-substituted amino acid + polynucleotide  (intracellular)
   Genes: MetaCyc_GHIQ_1250_MONOMER

526. MNXR61668_i, EC 3.1.30.1, 3.1.30.2
   H2O + polynucleotide ⇌ a 5'-phosphooligonucleotide + a 5'-phosphomononucleotide  (intracellular)
   Genes: MetaCyc_GHIQ_2069_MONOMER

527. MNXR63859_i, EC 3.1.11.5
   double-stranded DNA ⇌ a 5'-phosphooligonucleotide  (intracellular)
   Genes: MetaCyc_GHIQ_862_MONOMER

528. MNXR24216_i, EC 3.2.2.20
   3-methyladenine + a DNA containing a purinic site ⇌ a DNA with alkylated adenine + H2O  (intracellular)
   Genes: MetaCyc_GHIQ_1965_MONOMER

529. MNXR62606_i, EC 3.1.1.29
   H2O + Asn-tRNA(Asn) ⇌ 2 H(+) + L-asparagine zwitterion + tRNA(Asn)  (intracellular)
   Genes: MetaCyc_GHIQ_1250_MONOMER

530. MNXR9339_i, EC 3.1.3.73
   H2O + adenosylcobalamin 5'-phosphate ⇌ adenosylcobalamin + phosphate  (intracellular)
   Genes: MetaCyc_GHIQ_815_MONOMER

531. MNXR11325_i, EC 2.7.8.26
   H(+) + GMP(3-) + adenosylcobalamin 5'-phosphate ⇌ adenosylcobinamide-GDP + alpha-ribazole 5'-phosphate(2-)  (intracellular)
   Genes: MetaCyc_GHIQ_814_MONOMER

532. MNXR56429_i, EC 3.1.3.3
   H(+) + serine zwitterion + phosphate ⇌ H(+) + O-phosphonatooxyserine(2-) + H2O  (intracellular)
   Genes: MetaCyc_GHIQ_1230_MONOMER

533. MNXR22021_i, EC 3.1.1.1
   H2O + salicyl-6-hydroxy-2-cyclohexene-on-oyl ⇌ H(+) + salicyl alcohol + 6-hydroxy-2-cyclohexen-one-carboxylate  (intracellular)
   Genes: MetaCyc_GHIQ_1696_MONOMER or MetaCyc_GHIQ_2798_MONOMER

534. MNXR22022_i, EC 3.1.1.1
   H2O + benzyl-6-hydroxy-2-cyclohexene-on-oyl ⇌ H(+) + benzyl alcohol + 6-hydroxy-2-cyclohexen-one-carboxylate  (intracellular)
   Genes: MetaCyc_GHIQ_1696_MONOMER or MetaCyc_GHIQ_2798_MONOMER

535. MNXR49579_i, EC 3.2.1.-
   H2O + xyloglucan ⇌ a xyloglucan cellotetraose  (intracellular)

536. MNXR63890_i, EC 3.2.1.52
   N-acetyl-beta-D-glucosamine + 1,6-anhydro-N-acetyl-beta-muramate ⇌ N-acetyl-β-D-glucosamine(anhydrous)-N-acetylmuramate + H2O  (intracellular)
   Genes: MetaCyc_GHIQ_1226_MONOMER

537. MNXR24228_i, EC 3.5.1.28
   GlcNAc-1,6-anhMurNAc-L-Ala-γ-D-Glu-DAP-D-Ala + H2O ⇌ N-acetyl-β-D-glucosamine(anhydrous)-N-acetylmuramate + L-alanyl-gamma-D-glutamyl-meso-diaminopimelate-D-alanine  (intracellular)
   Genes: MetaCyc_GHIQ_2812_MONOMER or MetaCyc_GHIQ_3118_MONOMER

538. MNXR62415_i, EC 3.2.1.52
   H2O + an N-acetyl-D-galactosalaminyl-[glycoprotein] ⇌ Polysaccharide + N-acetyl-beta-D-galactosamine  (intracellular)
   Genes: MetaCyc_GHIQ_1226_MONOMER

539. 4-hydroxy-3-methoxycinnamoyl-sugar hydrolase, EC 3.1.1.73
   2 H(+) + Polysaccharide + ferulate ⇌ feruloyl-polysaccharide + H2O  (intracellular)

540. MNXR62209_i, EC 3.1.1.1
   H2O + methyl (-)-jasmonate ⇌ H(+) + methanol + jasmonate  (intracellular)
   Genes: MetaCyc_GHIQ_1696_MONOMER or MetaCyc_GHIQ_2798_MONOMER

541. MNXR21002_i, EC 3.1.1.1
   H(+) + methanol + indole-3-acetate ⇌ methyl indole-3-acetate + H2O  (intracellular)
   Genes: MetaCyc_GHIQ_1696_MONOMER or MetaCyc_GHIQ_2798_MONOMER

542. MNXR24752_i, EC 3.1.1.1
   H(+) + methanol + salicylate ⇌ methyl salicylate + H2O  (intracellular)
   Genes: MetaCyc_GHIQ_1696_MONOMER or MetaCyc_GHIQ_2798_MONOMER

543. MNXR55552_i, EC 2.7.6.5
   H(+) + guanosine 3',5'-bis(diphosphate) + AMP ⇌ ATP + GDP(2-)  (intracellular)
   Genes: MetaCyc_GHIQ_1512_MONOMER or MetaCyc_GHIQ_1931_MONOMER

544. MNXR63988_i, EC 1.17.4.-
   H2O + dGDP + an oxidized NrdH glutaredoxin-like protein ⇌ GDP(2-) + a reduced NrdH glutaredoxin-like protein  (intracellular)

545. MNXR62119_i, EC 1.17.4.-
   CDP + an oxidized NrdH glutaredoxin-like protein ⇌ H2O + dCDP + a reduced NrdH glutaredoxin-like protein  (intracellular)

546. MNXR63986_i, EC 1.17.4.-
   UDP + a reduced NrdH glutaredoxin-like protein ⇌ H2O + dUDP + an oxidized NrdH glutaredoxin-like protein  (intracellular)

547. MNXR63987_i, EC 1.17.4.-
   H2O + dADP + an oxidized NrdH glutaredoxin-like protein ⇌ ADP + a reduced NrdH glutaredoxin-like protein  (intracellular)

548. MNXR61712_i, EC 3.2.1.52
   an N-acetyl-β-D-hexosaminide + H2O ⇌ an N-acetyl-β-D-hexosamine + A  (intracellular)
   Genes: MetaCyc_GHIQ_1226_MONOMER

549. MNXR61711_i, EC 3.2.1.50
   A + N-acetyl-α-D-glucosamine ⇌ H2O + N-acetyl-alpha-D-glucosaminide  (intracellular)
   Genes: MetaCyc_GHIQ_1524_MONOMER

550. D-arabinose-5-phosphate aldose-ketose-isomerase, EC 5.3.1.13
   D-arabinose 5-phosphate ⇌ D-ribulose 5-phosphate(2-)  (intracellular)
   Genes: MetaCyc_GHIQ_1725_MONOMER

551. MNXR4586_i, EC 2.7.1.16, 2.7.1.47
   H(+) + D-ribulose 5-phosphate(2-) + ADP ⇌ ATP + D-ribulose  (intracellular)

552. MNXR61726_i, EC 3.2.1.78
   H2O + mannan ⇌ mannotetraose  (intracellular)
   Genes: MetaCyc_GHIQ_1862_MONOMER

553. MNXR19809_i, EC 3.2.1.99
   a (1->5)-α-L-arabinan oligosaccharide ⇌ an L-arabinan + H2O  (intracellular)

554. MNXR24206_i, EC 2.7.7.-
   an insertion sequence element IS30 ⇌ an insertion sequence IS30 with integrated transposon  (intracellular)
   Genes: MetaCyc_GHIQ_205_MONOMER

555. MNXR62348_i, EC 3.4.16.4
   a peptidoglycan dimer (meso-diaminopimelate containing) + 2 H2O ⇌ a peptidoglycan with D,D cross-links (meso-diaminopimelate containing) + 2 D-alanine zwitterion + Undecaprenyl diphosphate  (intracellular)
   Genes: MetaCyc_GHIQ_1704_MONOMER

556. MNXR62358_i, EC 3.4.16.4
   H(+) + a peptidoglycan with D,D cross-link (E. faecium) + 4 D-alanine zwitterion + Undecaprenyl diphosphate ⇌ 2 a peptidoglycan dimer (E. faeciums) + 3 H2O  (intracellular)
   Genes: MetaCyc_GHIQ_1704_MONOMER

557. MNXR62357_i, EC 2.4.1.129
   H(+) + a peptidoglycan dimer (E. faeciums) + Undecaprenyl diphosphate ⇌ 2 N-acetylmuramoyl-L-alanyl-D-isoglutaminyl-N-(β-D-asparaginyl)-L-lysyl-D-alanyl-D-alanine-diphosphoundecaprenyl-N-acetylglucosamine  (intracellular)
   Genes: MetaCyc_GHIQ_619_MONOMER or MetaCyc_GHIQ_1267_MONOMER or MetaCyc_GHIQ_1542_MONOMER or MetaCyc_GHIQ_2113_MONOMER

558. MNXR62278_i, EC 3.4.16.4
   H(+) + a peptidoglycan with D,D cross-link (S. aureus) + 4 D-alanine zwitterion + Undecaprenyl diphosphate ⇌ 2 a peptidoglycan dimer (S. aureus) + 3 H2O  (intracellular)
   Genes: MetaCyc_GHIQ_1704_MONOMER

559. MNXR62347_i, EC 2.4.1.129
   H(+) + a peptidoglycan dimer (S. aureus) + Undecaprenyl diphosphate ⇌ 2 undecaprenyldiphospho-N-acetyl-(N-acetylglucosaminyl)muramoyl-L-alanyl-D-isoglutaminyl-(glycyl)5-L-lysyl-D-alanyl-D-alanine  (intracellular)
   Genes: MetaCyc_GHIQ_619_MONOMER or MetaCyc_GHIQ_1267_MONOMER or MetaCyc_GHIQ_1542_MONOMER or MetaCyc_GHIQ_2113_MONOMER

560. MNXR19851_i, EC 3.4.16.4
   D-alanine zwitterion + a N-acetylglucosamine--N-acetylmuramyl-(tetrapeptide) pyrophosphoryl-undecaprenol ⇌ a lipid II + H2O  (intracellular)
   Genes: MetaCyc_GHIQ_1704_MONOMER

561. MNXR21182_i
   4 H2O + 2 a peptidoglycan dimer (mycobacteria) ⇌ H(+) + a peptidoglycan with D,D cross-links (mycobacteria) + 4 D-alanine zwitterion + ω, mono-trans,octa-cis-decaprenyl diphosphate  (intracellular)
   Genes: MetaCyc_GHIQ_1267_MONOMER

562. MNXR21372_i, EC 2.4.1.-
   H(+) + ω, mono-trans,octa-cis-decaprenyl diphosphate + a peptidoglycan dimer (mycobacteria) ⇌ 2 N-acetylglucosamine--N-acetylmuramyl-(pentapeptide) pyrophosphoryl-decaprenol  (intracellular)
   Genes: MetaCyc_GHIQ_1267_MONOMER

563. MNXR21181_i
   4 H2O + 2 a peptidoglycan dimer (mycobacteria) ⇌ H(+) + a peptidoglycan with L,D cross-links (mycobacteria) + 4 D-alanine zwitterion + ω, mono-trans,octa-cis-decaprenyl diphosphate  (intracellular)

564. MNXR61525_i, EC 2.4.1.129
   undecaprenyldiphosphonato-N-acetyl-(N-acetylglucosaminyl)muramoyl-L-alanyl-gamma-D-glutamyl-L-lysyl-D-alanyl-D-alanine + peptidoglycan ⇌ peptidoglycan + Undecaprenyl diphosphate  (intracellular)
   Genes: MetaCyc_GHIQ_619_MONOMER or MetaCyc_GHIQ_1267_MONOMER or MetaCyc_GHIQ_1542_MONOMER or MetaCyc_GHIQ_2113_MONOMER

565. MNXR63920_i, EC 2.4.1.129
   H(+) + a peptidoglycan dimer (meso-diaminopimelate containing) + Undecaprenyl diphosphate ⇌ 2 N-acetylmuramoyl-L-alanyl-D-glutamyl-meso-2,6-diaminopimelyl-D-alanyl-D-alanine-diphosphoundecaprenyl-N-acetylglucosamine  (intracellular)
   Genes: MetaCyc_GHIQ_164_MONOMER or MetaCyc_GHIQ_619_MONOMER or MetaCyc_GHIQ_1267_MONOMER or MetaCyc_GHIQ_1542_MONOMER or MetaCyc_GHIQ_2113_MONOMER

566. MNXR62355_i, EC 2.4.1.129
   H(+) + a peptidoglycan dimer (tetrapeptide) + Undecaprenyl diphosphate ⇌ 2 N-acetylmuramoyl-L-alanyl-D-isoglutaminyl-N-(β-D-asparaginyl)-L-lysyl-D-alanine-diphosphoundecaprenyl-N-acetylglucosamine  (intracellular)
   Genes: MetaCyc_GHIQ_619_MONOMER or MetaCyc_GHIQ_1267_MONOMER or MetaCyc_GHIQ_1542_MONOMER or MetaCyc_GHIQ_2113_MONOMER

567. MNXR22015_i, EC 1.3.5.5
   plastoquinol-9 + 9,9',15-tri-cis-zeta-carotene ⇌ plastoquinone-9 + 15,9'-di-cis-phytofluene  (intracellular)
   Genes: MetaCyc_GHIQ_134_MONOMER

568. MNXR22014_i, EC 1.3.5.5
   plastoquinol-9 + 15,9'-di-cis-phytofluene ⇌ plastoquinone-9 + 15-cis-phytoene  (intracellular)
   Genes: MetaCyc_GHIQ_134_MONOMER

569. MNXR21412_i, EC 1.3.5.5
   2 plastoquinol-9 + 9,9',15-tri-cis-zeta-carotene ⇌ 2 plastoquinone-9 + 15-cis-phytoene  (intracellular)
   Genes: MetaCyc_GHIQ_134_MONOMER

570. MNXR37551_i, EC 3.2.1.136
   H2O + glucuronoxylan ⇌ a glucuronoxylan oligosaccharide  (intracellular)
   Genes: MetaCyc_GHIQ_2423_MONOMER

571. MNXR63873_i, EC 2.7.7.-
   single-stranded DNA ⇌ a short RNA Segment  (intracellular)
   Genes: MetaCyc_GHIQ_2290_MONOMER

572. MNXR19729_i, EC 3.2.1.136
   glucuronoarabinoxylans + H2O ⇌ a glucuronoarabinoxylan oligosaccharide  (intracellular)
   Genes: MetaCyc_GHIQ_2423_MONOMER

573. MNXR24028_i, EC 1.20.4.1
   H2O + arsenite(1-) + an oxidized glutaredoxin ⇌ a reduced glutaredoxin + arsenate(2-)  (intracellular)
   Genes: MetaCyc_GHIQ_1850_MONOMER

574. MNXR61729_i, EC 3.2.1.89
   H2O + a plant arabinogalactan type I ⇌ a galactotetraose  (intracellular)
   Genes: MetaCyc_GHIQ_885_MONOMER

575. MNXR61838_i, EC 5.99.1.3
   ATP + double-stranded DNA ⇌ a negatively supercoiled DNA + ADP + phosphate  (intracellular)
   Genes: MetaCyc_GHIQ_841_MONOMER or MetaCyc_GHIQ_1721_MONOMER or MetaCyc_GHIQ_1820_MONOMER

576. MNXR20040_i, EC 5.99.1.2
   a negatively supercoiled DNA ⇌ a relaxed DNA  (intracellular)
   Genes: MetaCyc_GHIQ_1306_MONOMER or MetaCyc_GHIQ_2492_MONOMER

577. BIOMASS_REACTION
   glycine + L-tyrosine zwitterion + L-aspartate(1-) + L-lysinium(1+) + L-threonine zwitterion + L-isoleucine zwitterion + L-leucine zwitterion + L-valine zwitterion + L-argininium(1+) + L-asparagine zwitterion + glutamate(1-) + L-glutamine zwitterion + L-proline + L-histidine zwitterion + L-alanine zwitterion + L-serine + L-cysteine zwitterion + L-methionine zwitterion + L-phenylalanine + L-tryptophan zwitterion + AMP + GMP(3-) + CMP + UMP(2-) + dAMP + dGMP(2-) + dCMP(2-) + dTMP + glycogen + ATP → ADP + phosphate + biomass  (biomass)

578. MNXR20651_i, EC 2.7.4.1
   ATP + long chain polyphosphate ⇌ long chain polyphosphate + ADP  (intracellular)
   Genes: MetaCyc_GHIQ_1796_MONOMER